Path2Models BMID000000142489: Carbon fixation pathways in prokaryotes
Organism: Eubacterium siraeum V10Sc8a
19 reactions and 26 genes.
The model assigns no subsystems; reactions are grouped by the KEGG pathway of their KEGG reaction, so a group may be only a fragment of its pathway. Arrows are two-way because the pipeline did not curate directions.

1. (S)-malate hydro-lyase (fumarate-forming) (MNXR2338_i), EC 4.2.1.2
   H2O + fumarate(2-) <-> (S)-malate  (intracellular)
   Genes: ES1_25890

2. isocitrate hydro-lyase (cis-aconitate-forming) (MNXR30609_i), EC 4.2.1.3
   H2O + cis-aconitate(3-) <-> isocitrate(3-)  (intracellular)
   Genes: ES1_16320

3. Isocitrate:NADP+ oxidoreductase (decarboxylating) (MNXR31729_i), EC 1.1.1.42
   CO(2) + 2-oxoglutarate + NADPH <-> NADP(+) + isocitrate(3-)  (intracellular)
   Genes: ES1_16300

4. 5,10-methylenetetrahydrofolate:NADP+ oxidoreductase (MNXR3642_i), EC 1.5.1.5
   (6R)-5,10-methylenetetrahydrofolate + NADP(+) <-> (6R)-5,10-methenyltetrahydrofolate + NADPH  (intracellular)
   Genes: ES1_21390

5. 5,10-Methenyltetrahydrofolate 5-hydrolase (decyclizing) (MNXR3641_i), EC 3.5.4.9, 6.3.4.3
   H2O + (6R)-5,10-methenyltetrahydrofolate <-> H(+) + 10-formyltetrahydrofolate(2-)  (intracellular)
   Genes: ES1_21390

6. Formate:tetrahydrofolate ligase (ADP-forming) (MNXR2319_i), EC 3.5.4.9, 6.3.4.3
   ATP + formate + (6S)-5,6,7,8-tetrahydrofolate <-> 10-formyltetrahydrofolate(2-) + ADP + phosphate  (intracellular)
   Genes: ES1_04400 or ES1_23950 or ES1_23970

7. citrate hydro-lyase (cis-aconitate-forming) (MNXR443_i), EC 4.2.1.3, 4.2.1.4
   H2O + cis-aconitate(3-) <-> citrate  (intracellular)
   Genes: ES1_16320

8. acetyl-CoA:oxaloacetate C-acetyltransferase [(pro-S)-carboxymethyl-forming, ADP-phosphorylating] (MNXR389_i), EC 2.3.3.8, 4.1.3.6
   CoA + citrate + ATP <-> acetyl-CoA(4-) + oxaloacetate + ADP + phosphate  (intracellular)
   Genes: ES1_05740

9. Acetate:CoA ligase (AMP-forming) (MNXR453_i), EC 6.2.1.1
   diphosphate(3-) + AMP + acetyl-CoA(4-) <-> CoA + acetate + ATP  (intracellular)
   Genes: ES1_15390

10. ATP:acetate phosphotransferase (MNXR390_i), EC 2.7.2.1, 2.7.2.15
   acetyl phosphate(2-) + ADP <-> acetate + ATP  (intracellular)
   Genes: ES1_07320

11. acetyl-CoA:phosphate acetyltransferase (MNXR4502_i), EC 2.3.1.8
   CoA + acetyl phosphate(2-) <-> acetyl-CoA(4-) + phosphate  (intracellular)
   Genes: ES1_09250

12. Acetyl-CoA:carbon-dioxide ligase (ADP-forming) (MNXR358_i), EC 6.4.1.2
   H(+) + malonyl-CoA(5-) + ADP + phosphate <-> acetyl-CoA(4-) + ATP + bicarbonate  (intracellular)
   Genes: ES1_25750 or ES1_25760 or ES1_25770 or ES1_25790

13. Pyruvate:carbon-dioxide ligase (ADP-forming) (MNXR4112_i), EC 6.4.1.1
   pyruvate + ATP + bicarbonate <-> H(+) + oxaloacetate + ADP + phosphate  (intracellular)
   Genes: ES1_14170

14. phosphate:oxaloacetate carboxy-lyase (adding phosphate;phosphoenolpyruvate-forming) (MNXR4381_i), EC 4.1.1.31
   H(+) + oxaloacetate + phosphate <-> CO(2) + H2O + phosphoenolpyruvate  (intracellular)
   Genes: ES1_23860

15. 2-oxoglutarate:ferredoxin oxidoreductase (decarboxylating) (MNXR3972_i), EC 1.2.7.3
   2 H(+) + CO(2) + 2 reduced ferredoxin + succinyl-CoA(5-) <-> CoA + 2 oxidized ferredoxin + 2-oxoglutarate  (intracellular)
   Genes: ES1_11210 or ES1_11220 or ES1_11230 or ES1_11240

16. pyruvate:ferredoxin 2-oxidoreductase (CoA-acetylating) (MNXR56605_i), EC 1.2.7.-, 1.2.7.1
   H(+) + CO(2) + reduced ferredoxin + acetyl-CoA(4-) <-> CoA + oxidized ferredoxin + pyruvate  (intracellular)
   Genes: ES1_02880 or ES1_23840

17. ATP:pyruvate,phosphate phosphotransferase (MNXR4389_i), EC 2.7.9.1
   pyruvate + ATP + phosphate <-> H(+) + diphosphate(3-) + AMP + phosphoenolpyruvate  (intracellular)
   Genes: ES1_08210

18. ATP:pyruvate,water phosphotransferase (MNXR4414_i), EC 2.7.9.2
   H2O + pyruvate + ATP <-> 2 H(+) + AMP + phosphoenolpyruvate + phosphate  (intracellular)
   Genes: ES1_26380

19. 5-methyltetrahydrofolate:NAD+ oxidoreductase (MNXR3644_i), EC 1.5.1.20
   H(+) + NADH(2-) + (6R)-5,10-methylenetetrahydrofolate <-> 5-methyltetrahydrofolate(2-) + NAD(+)  (intracellular)
   Genes: ES1_09360